Pathway: Metabolic pathways - Galendromus occidentalis (western predatory mite) (part 6 of 8)
KEGG pathway goe01100
Organism: Galendromus occidentalis (western predatory mite) (Eukaryotes > Animals > other Arthropods > Chelicerates)
Derived from the reference map by orthology, which does not show that the pathway is active here.

[Further reactions]
AMP <=> Adenine. AMP + Diphosphate <=> Adenine + 5-Phospho-alpha-D-ribose 1-diphosphate (R00190, EC 2.4.2.7). Catalysed by adenine phosphoribosyltransferase: Aprt (100902589).
ATP <=> 3',5'-Cyclic AMP. ATP <=> 3',5'-Cyclic AMP + Diphosphate (R00089, EC 4.6.1.1). Catalysed by adenylate cyclase 1: 100905298, 100908232; adenylate cyclase 2: 100903423; adenylate cyclase 3: 100902837; adenylate cyclase 5: 100906975; adenylate cyclase 9: 100903676.
3',5'-Cyclic AMP <=> AMP. 3',5'-Cyclic AMP + H2O <=> AMP (R00191, EC 3.1.4.17). Catalysed by calcium/calmodulin-dependent 3',5'-cyclic nucleotide phosphodiesterase: 100897435; cGMP-dependent 3',5'-cyclic phosphodiesterase: 100897598; cGMP-inhibited 3',5'-cyclic phosphodiesterase A: 100899563, 100901787.
dATP <=> dADP. dATP + Pyruvate <=> dADP + Phosphoenolpyruvate (R01138, EC 2.7.1.40). Catalysed by pyruvate kinase: 100904452.
dADP <=> dAMP. ATP + dAMP <=> ADP + dADP (R01547, EC 2.7.4.3). Catalysed by adenylate kinase: 100903887, Ak1, Ak2; adenylate kinase: Ak6.
dAMP <=> Deoxyadenosine. dAMP + H2O <=> Deoxyadenosine + Orthophosphate (R02088, EC 3.1.3.5). Catalysed by 5'-nucleotidase: Nt5b, 100901116; 5'-nucleotidase: 100907910.
Deoxyadenosine <=> Deoxyinosine. Deoxyadenosine + H2O <=> Deoxyinosine + Ammonia (R02556, EC 3.5.4.4). Catalysed by adenosine deaminase: 108864016.
Deoxyadenosine <=> Adenine. Deoxyadenosine + Orthophosphate <=> Adenine + 2-Deoxy-D-ribose 1-phosphate (R02557, EC 2.4.2.1). Catalysed by purine-nucleoside phosphorylase: 100902977.
dAMP <=> Deoxyadenosine. ATP + Deoxyadenosine <=> ADP + dAMP (R02089, EC 2.7.1.145). Catalysed by deoxynucleoside kinase: 100902096, 100908739.
Sulfite <=> Sulfate. Sulfite + Oxygen + H2O <=> Sulfate + Hydrogen peroxide (R00533, EC 1.8.3.1). Catalysed by sulfite oxidase: 100907738.
Hydrogen sulfide <=> S-Sulfanylglutathione. Hydrogen sulfide + Glutathione + Quinone <=> S-Sulfanylglutathione + Hydroquinone (R11929, EC 1.8.5.8). Catalysed by eukaryotic sulfide quinone oxidoreductase: Sqor (100900126).
S-Sulfanylglutathione <=> Sulfite. S-Sulfanylglutathione + Oxygen + H2O <=> Glutathione + Sulfite (R08678, EC 1.13.11.18). Catalysed by sulfur dioxygenase: 100903271.
1-(5'-Phosphoribosyl)-5-amino-4-imidazolecarboxamide <=> 5-Amino-4-imidazolecarboxyamide. 1-(5'-Phosphoribosyl)-5-amino-4-imidazolecarboxamide + Diphosphate <=> 5-Amino-4-imidazolecarboxyamide + 5-Phospho-alpha-D-ribose 1-diphosphate (R04378, EC 2.4.2.7). Catalysed by adenine phosphoribosyltransferase: Aprt.
Hypoxanthine <=> Deoxyinosine. Deoxyinosine + Orthophosphate <=> Hypoxanthine + 2-Deoxy-D-ribose 1-phosphate (R02748, EC 2.4.2.1). Catalysed by purine-nucleoside phosphorylase: 100902977.
IMP <=> Hypoxanthine. IMP + Diphosphate <=> Hypoxanthine + 5-Phospho-alpha-D-ribose 1-diphosphate (R01132, EC 2.4.2.8). Catalysed by hypoxanthine phosphoribosyltransferase: 100898260.
IMP <=> GMP. IMP + Ammonia + NADP+ <=> GMP + NADPH + H+ (R01134, EC 1.7.1.7). Catalysed by GMP reductase: 100902322, 100902938.
Dimethylallyl diphosphate <=> tRNA containing 6-isopentenyladenosine. Dimethylallyl diphosphate + tRNA adenine <=> Diphosphate + tRNA containing 6-isopentenyladenosine (R01122, EC 2.5.1.75). Catalysed by tRNA dimethylallyltransferase: 100898149.
3-Methyl-2-oxobutanoic acid <=> [Dihydrolipoyllysine-residue (2-methylpropanoyl)transferase] S-(2-methylpropanoyl)dihydrolipoyllysine. 3-Methyl-2-oxobutanoic acid + Enzyme N6-(lipoyl)lysine <=> [Dihydrolipoyllysine-residue (2-methylpropanoyl)transferase] S-(2-methylpropanoyl)dihydrolipoyllysine + CO2 (R01701, EC 1.2.4.4). Catalysed by 2-oxoisovalerate dehydrogenase E1 component subunit alpha: BckdhA; 2-oxoisovalerate dehydrogenase E1 component subunit beta: BckdhB.
2-Oxobutanoate <=> 2-(alpha-Hydroxypropyl)thiamine diphosphate. 2-Oxobutanoate + Thiamin diphosphate <=> 2-(alpha-Hydroxypropyl)thiamine diphosphate + CO2 (R10996, EC 1.2.4.4). Catalysed by 2-oxoisovalerate dehydrogenase E1 component subunit alpha: BckdhA; 2-oxoisovalerate dehydrogenase E1 component subunit beta: BckdhB.
2-(alpha-Hydroxypropyl)thiamine diphosphate <=> Enzyme N6-(S-propyldihydrolipoyl)lysine. 2-(alpha-Hydroxypropyl)thiamine diphosphate + Enzyme N6-(lipoyl)lysine <=> Enzyme N6-(S-propyldihydrolipoyl)lysine + Thiamin diphosphate (R10997, EC 1.2.4.4). Catalysed by 2-oxoisovalerate dehydrogenase E1 component subunit alpha: BckdhA; 2-oxoisovalerate dehydrogenase E1 component subunit beta: BckdhB.
(S)-3-Methyl-2-oxopentanoic acid <=> [Dihydrolipoyllysine-residue (2-methylpropanoyl)transferase] S-(2-methylbutanoyl)dihydrolipoyllysine. (S)-3-Methyl-2-oxopentanoic acid + Enzyme N6-(lipoyl)lysine <=> [Dihydrolipoyllysine-residue (2-methylpropanoyl)transferase] S-(2-methylbutanoyl)dihydrolipoyllysine + CO2 (R04225, EC 1.2.4.4). Catalysed by 2-oxoisovalerate dehydrogenase E1 component subunit alpha: BckdhA; 2-oxoisovalerate dehydrogenase E1 component subunit beta: BckdhB.
(S)-2-Methylbutanoyl-CoA <=> [Dihydrolipoyllysine-residue (2-methylpropanoyl)transferase] S-(2-methylbutanoyl)dihydrolipoyllysine. (S)-2-Methylbutanoyl-CoA + Enzyme N6-(dihydrolipoyl)lysine <=> CoA + [Dihydrolipoyllysine-residue (2-methylpropanoyl)transferase] S-(2-methylbutanoyl)dihydrolipoyllysine (R03174, EC 2.3.1.168). Catalysed by 2-oxoisovalerate dehydrogenase E2 component (dihydrolipoyl transacylase): Dbct.
D-Fructose <=> D-Fructose 6-phosphate. ATP + D-Fructose <=> ADP + D-Fructose 6-phosphate (R00760, EC 2.7.1.1). Catalysed by hexokinase: Hex-A.
D-Fructose 1-phosphate <=> Glycerone phosphate. D-Fructose 1-phosphate <=> Glycerone phosphate + D-Glyceraldehyde (R02568, EC 4.1.2.13). Catalysed by fructose-bisphosphate aldolase, class I: Ald1.
alpha-D-Glucose <=> beta-D-Glucose (R01602, EC 5.1.3.3). Catalysed by aldose 1-epimerase: 100897723.
beta-D-Glucose <=> beta-D-Glucose 6-phosphate. ATP + beta-D-Glucose <=> ADP + beta-D-Glucose 6-phosphate (R01600, EC 2.7.1.1). Catalysed by hexokinase: Hex-A.
beta-D-Glucose <=> beta-D-Glucose 6-phosphate. beta-D-Glucose + ADP <=> beta-D-Glucose 6-phosphate + AMP (R09086, EC 2.7.1.147). Catalysed by ADP-dependent glucokinase: 100898878.
alpha-D-Glucose 6-phosphate <=> alpha-D-Glucose. alpha-D-Glucose 6-phosphate + H2O <=> alpha-D-Glucose + Orthophosphate (R01788, EC 3.1.3.9). Catalysed by glucose-6-phosphatase: G6P (100898619).
(Man)1 (Ser/Thr)1 <=> (GlcNAc)1 (Man)1 (Ser/Thr)1. UDP-N-acetyl-D-glucosamine + G13027 <=> UDP + G13026 (R07619, EC 2.4.1.-). Catalysed by beta-1,2-N-acetylglucosaminyltransferase: 100904589.
CMP <=> Cytidine. CMP + H2O <=> Cytidine + Orthophosphate (R00511, EC 3.1.3.5, 3.1.3.91). Catalysed by 5'-nucleotidase: Nt5b, 100901116; 5'-nucleotidase: 100907910; 7-methylguanosine nucleotidase: cN-IIIB (100904894), 100907071.
Cytidine <=> Uridine. Cytidine + H2O <=> Uridine + Ammonia (R01878, EC 3.5.4.5). Catalysed by cytidine deaminase: 100899429.
Malonate <=> Malonyl-CoA. ATP + Malonate + CoA <=> AMP + Diphosphate + Malonyl-CoA (R12300, EC 6.2.1.76, 6.2.1.-). Catalysed by malonyl-CoA/methylmalonyl-CoA synthetase: 100901528, 100905409.
Uracil <=> Pseudouridine 5'-phosphate. Uracil + D-Ribose 5-phosphate <=> Pseudouridine 5'-phosphate + H2O (R01055, EC 4.2.1.70). Catalysed by pseudouridylate synthase / pseudouridine kinase: 108864011.
CMP <=> Cytidine. ATP + Cytidine <=> ADP + CMP (R00513, EC 2.7.1.48). Catalysed by uridine kinase: Uck (100901875), l(2)k01209 (100902289).
CMP <=> Cytidine. UTP + Cytidine <=> UDP + CMP (R00516). Catalysed by uridine kinase: Uck, l(2)k01209.
CMP <=> Cytidine. GTP + Cytidine <=> GDP + CMP (R00517, EC 2.7.1.48). Catalysed by uridine kinase: Uck, l(2)k01209.
CMP <=> Cytidine. dATP + Cytidine <=> dADP + CMP (R01548). Catalysed by uridine kinase: Uck, l(2)k01209.
CMP <=> Cytidine. dGTP + Cytidine <=> dGDP + CMP (R02091). Catalysed by uridine kinase: Uck, l(2)k01209.
CMP <=> Cytidine. dCTP + Cytidine <=> dCDP + CMP (R02371). Catalysed by uridine kinase: Uck, l(2)k01209.
CMP <=> Cytidine. dUTP + Cytidine <=> dUDP + CMP (R02372). Catalysed by uridine kinase: Uck, l(2)k01209.
CTP <=> CDP. CTP + H2O <=> CDP + Orthophosphate (R00569, EC 3.6.1.5). Catalysed by apyrase: 100898662, 100901509.
CDP <=> CMP. ATP + CMP <=> ADP + CDP (R00512, EC 2.7.4.14). Catalysed by UMP-CMP kinase: 100904454.
CDP <=> CMP. CDP + H2O <=> CMP + Orthophosphate (R00514, EC 3.6.1.5). Catalysed by apyrase: 100898662, 100901509.
dCTP <=> dCMP. dCTP + H2O <=> dCMP + Diphosphate (R01668, EC 3.6.1.12). Catalysed by dCTP diphosphatase: 100909140.
UTP <=> UDP. UTP + H2O <=> UDP + Orthophosphate (R00159, EC 3.6.1.5). Catalysed by apyrase: 100898662, 100901509.
dUDP <=> dUMP. ATP + dUMP <=> ADP + dUDP (R02098, EC 2.7.4.9). Catalysed by dTMP kinase: 100908458.
dUMP <=> dCMP. dCMP + H2O <=> dUMP + Ammonia (R01663, EC 3.5.4.12). Catalysed by dCMP deaminase: 100897629.
L-Serine <=> L-Cysteine. L-Serine + Hydrogen sulfide <=> L-Cysteine + H2O (R00891, EC 4.2.1.22). Catalysed by cystathionine beta-synthase: Cbs.
L-Serine <=> 5,10-Methylenetetrahydromethanopterin. L-Serine + 5,6,7,8-Tetrahydromethanopterin <=> 5,10-Methylenetetrahydromethanopterin + Glycine + H2O (R09099, EC 2.1.2.1). Catalysed by glycine hydroxymethyltransferase: Shmt.
UDP-N-acetyl-alpha-D-glucosamine <=> Chitin. UDP-N-acetyl-alpha-D-glucosamine + Chitin <=> UDP + Chitin (R02335, EC 2.4.1.16). Catalysed by chitin synthase: 100907771, kkv (100907845).
Chitin <=> N-Acetyl-D-glucosamine. Chitin + H2O <=> N-Acetyl-D-glucosamine + Chitin (R01206, EC 3.2.1.14). Catalysed by chitinase: 100897888, 100898197, 100899238, 100900685, 100902592, 100905353, 100906068, 100907302, Cht7 (100908021), 100908939.
Chitin <=> Chitobiose. Chitin + H2O <=> Chitobiose + Chitin (R02334, EC 3.2.1.14). Catalysed by chitinase: 100897888, 100898197, 100899238, 100900685, 100902592, 100905353, 100906068, 100907302, Cht7, 100908939.
Chitobiose <=> N-Acetyl-D-glucosamine. Chitobiose + H2O <=> 2 N-Acetyl-D-glucosamine (R00022, EC 3.2.1.52). Catalysed by hexosaminidase: 100897459, 100897999, 100907307.
Uroporphyrinogen I <=> Coproporphyrinogen I. Uroporphyrinogen I <=> Coproporphyrinogen I + 4 CO2 (R04972, EC 4.1.1.37). Catalysed by uroporphyrinogen decarboxylase: Urod.
Heme <=> Cytochrome c. Cytochrome c <=> Apocytochrome c + Heme (R02480, EC 4.4.1.17). Catalysed by cytochrome c heme-lyase: Cchl (100897670).
Heme <=> Heme O. Heme + H2O + trans,trans-Farnesyl diphosphate <=> Heme O + Diphosphate (R07411, EC 2.5.1.141). Catalysed by heme o synthase: Cox10 (100900551).
Heme O <=> Heme A. Heme O + H2O + 2 Acceptor <=> Heme A + 2 Reduced acceptor (R07412, EC 1.17.99.9). Catalysed by heme a synthase: 100899601.
L-Proline <=> Hydroxyproline. L-Proline + 2-Oxoglutarate + Oxygen <=> Hydroxyproline + Succinate + CO2 (R01252, EC 1.14.11.2). Catalysed by prolyl 4-hydroxylase: PH4alphaEFB (100908236).
Hydroxyproline <=> L-1-Pyrroline-3-hydroxy-5-carboxylate. Hydroxyproline + NAD+ <=> L-1-Pyrroline-3-hydroxy-5-carboxylate + NADH + H+ (R03291, EC 1.5.1.2). Catalysed by pyrroline-5-carboxylate reductase: 100902760, 108864692.
Hydroxyproline <=> L-1-Pyrroline-3-hydroxy-5-carboxylate. Hydroxyproline + NADP+ <=> L-1-Pyrroline-3-hydroxy-5-carboxylate + NADPH + H+ (R03293, EC 1.5.1.2). Catalysed by pyrroline-5-carboxylate reductase: 100902760, 108864692.
alpha-D-Ribose 1-phosphate <=> D-Ribose 5-phosphate (R01057, EC 5.4.2.2, 5.4.2.7). Catalysed by phosphoglucomutase: Pgm1; phosphoglucomutase / phosphopentomutase: Pgm2a.
UMP <=> Uridine. UMP + H2O <=> Uridine + Orthophosphate (R00963, EC 3.1.3.5). Catalysed by 5'-nucleotidase: Nt5b, 100901116; 5'-nucleotidase: 100907910.
UMP <=> Uridine. UTP + Uridine <=> UDP + UMP (R00967). Catalysed by uridine kinase: Uck, l(2)k01209.
UMP <=> Uridine. GTP + Uridine <=> GDP + UMP (R00968, EC 2.7.1.48). Catalysed by uridine kinase: Uck, l(2)k01209.
UMP <=> Uridine. ITP + Uridine <=> IDP + UMP (R00970). Catalysed by uridine kinase: Uck, l(2)k01209.
UMP <=> Uridine. dGTP + Uridine <=> dGDP + UMP (R01880). Catalysed by uridine kinase: Uck, l(2)k01209.
UMP <=> Uridine. dTTP + Uridine <=> dTDP + UMP (R02097). Catalysed by uridine kinase: Uck, l(2)k01209.
UMP <=> Uridine. dCTP + Uridine <=> dCDP + UMP (R02327). Catalysed by uridine kinase: Uck, l(2)k01209.
UMP <=> Uridine. dUTP + Uridine <=> dUDP + UMP (R02332). Catalysed by uridine kinase: Uck, l(2)k01209.
Riboflavin <=> FMN. FMN + H2O <=> Riboflavin + Orthophosphate (R00548, EC 3.1.3.2). Catalysed by tartrate-resistant acid phosphatase type 5: 100905614; low molecular weight phosphotyrosine protein phosphatase: 100897521; lysosomal acid phosphatase: 100897925, 100904678.
Thiamin diphosphate <=> Thiamin triphosphate. Thiamin triphosphate + H2O <=> Thiamin diphosphate + Orthophosphate (R00618, EC 3.6.1.28). Catalysed by thiamine-triphosphatase: 100905290.
Thiamin diphosphate <=> Thiamin triphosphate. Thiamin diphosphate + ADP <=> Thiamin triphosphate + AMP (R11319, EC 2.7.4.3). Catalysed by adenylate kinase: 100903887, Ak1, Ak2.
1-Phosphatidyl-D-myo-inositol <=> Inositol 1-phosphate. 1-Phosphatidyl-D-myo-inositol + H2O <=> Inositol 1-phosphate + 1,2-Diacyl-sn-glycerol (R03332, EC 3.1.4.11). Catalysed by phosphatidylinositol phospholipase C, gamma-1: sl; phosphatidylinositol phospholipase C, delta: 100899220, 100899362; phosphatidylinositol phospholipase C, beta: Plc21C, norpA.
Inositol 1-phosphate <=> myo-Inositol. Inositol 1-phosphate + H2O <=> myo-Inositol + Orthophosphate (R01185, EC 3.1.3.25). Catalysed by myo-inositol-1(or 4)-monophosphatase: 100904903.
myo-Inositol <=> 2,4,6/3,5-Pentahydroxycyclohexanone. myo-Inositol + NAD+ <=> 2,4,6/3,5-Pentahydroxycyclohexanone + NADH + H+ (R01183, EC 1.1.1.18). Catalysed by myo-inositol 2-dehydrogenase / D-chiro-inositol 1-dehydrogenase: 100905188.
myo-Inositol + CDP-diacylglycerol <=> 1-Phosphatidyl-D-myo-inositol. CDP-diacylglycerol + myo-Inositol <=> CMP + 1-Phosphatidyl-D-myo-inositol (R01802, EC 2.7.8.11). Catalysed by CDP-diacylglycerol--inositol 3-phosphatidyltransferase: Pis (100898106).
1-Phosphatidyl-D-myo-inositol <=> 1-Phosphatidyl-1D-myo-inositol 3-phosphate. ATP + 1-Phosphatidyl-D-myo-inositol <=> ADP + 1-Phosphatidyl-1D-myo-inositol 3-phosphate (R03362, EC 2.7.1.137, 2.7.1.154). Catalysed by phosphatidylinositol 3-kinase: Pi3K59F (100904509); phosphatidylinositol-4-phosphate 3-kinase: Pi3K68D (100908037).
1-Phosphatidyl-D-myo-inositol <=> 1-Phosphatidyl-1D-myo-inositol 3-phosphate. 1-Phosphatidyl-1D-myo-inositol 3-phosphate + H2O <=> 1-Phosphatidyl-D-myo-inositol + Orthophosphate (R03363, EC 3.1.3.67). Catalysed by phosphatidylinositol-3,4,5-trisphosphate 3-phosphatase and dual-specificity protein phosphatase PTEN: 100902585.
1-Phosphatidyl-D-myo-inositol <=> 1-Phosphatidyl-1D-myo-inositol 4-phosphate. 1-Phosphatidyl-1D-myo-inositol 4-phosphate + H2O <=> 1-Phosphatidyl-D-myo-inositol + Orthophosphate (R11680, EC 3.1.3.-). Catalysed by phosphatidylinositol 4-phosphatase: Sac1 (100902566); phosphatidylinositol 4-phosphatase: sp3 (100907882).
1-Phosphatidyl-1D-myo-inositol 4-phosphate <=> 1-Phosphatidyl-D-myo-inositol 4,5-bisphosphate. 1-Phosphatidyl-D-myo-inositol 4,5-bisphosphate + H2O <=> 1-Phosphatidyl-1D-myo-inositol 4-phosphate + Orthophosphate (R04404, EC 3.1.3.36). Catalysed by inositol polyphosphate 5-phosphatase INPP5B/F: Ocrl (100909203); inositol polyphosphate 5-phosphatase INPP5E: INPP5E (100905341); synaptojanin: Synj (100907214).
1-Phosphatidyl-1D-myo-inositol 4-phosphate <=> 1-Phosphatidyl-1D-myo-inositol 3,4-bisphosphate. ATP + 1-Phosphatidyl-1D-myo-inositol 4-phosphate <=> ADP + 1-Phosphatidyl-1D-myo-inositol 3,4-bisphosphate (R05795, EC 2.7.1.154). Catalysed by phosphatidylinositol-4-phosphate 3-kinase: Pi3K68D.
(GlcN)1 (Ino(acyl)-P)1 (Man)3 (EtN)1 (P)1 <=> (GlcN)1 (Ino(acyl)-P)1 (Man)4 (EtN)1 (P)1. Dolichyl phosphate D-mannose + G00149 <=> Dolichyl phosphate + G00140 (R07129, EC 2.4.1.-). Catalysed by GPI mannosyltransferase 4: PIG-Z (108864596).
(GlcN)1 (Ino(acyl)-P)1 (Man)4 (EtN)1 (P)1 <=> (GlcN)1 (Ino(acyl)-P)1 (Man)4 (EtN)2 (P)2. Phosphatidylethanolamine + G00140 <=> 1,2-Diacyl-sn-glycerol + G00141 (R05923, EC 2.7.-.-). Catalysed by GPI ethanolamine phosphate transferase 3 subunit O: 100901475.
(GlcN)1 (Ino(acyl)-P)1 (Man)4 (EtN)2 (P)2 <=> (GlcN)1 (Ino(acyl)-P)1 (Man)4 (EtN)3 (P)3. Phosphatidylethanolamine + G00141 <=> 1,2-Diacyl-sn-glycerol + G00151 (R05924, EC 2.7.-.-). Catalysed by ethanolamine phosphate transferase 2 subunit G: 100897843.
2-Polyprenyl-6-methoxyphenol <=> 2-Polyprenyl-6-methoxy-1,4-benzoquinone. 2-Polyprenyl-6-methoxyphenol + Oxygen <=> 2-Polyprenyl-6-methoxy-1,4-benzoquinone + H2O (R08773, EC 1.14.13.-). Catalysed by 4-hydroxy-3-polyprenylbenzoate 5-hydroxylase / 2-methoxy-6-polyprenylphenol 4-hydroxylase: Coq6.
2-Polyprenyl-6-methoxy-1,4-benzoquinone <=> 2-Polyprenyl-3-methyl-6-methoxy-1,4-benzoquinone. 2-Polyprenyl-6-methoxy-1,4-benzoquinone + S-Adenosyl-L-methionine <=> 2-Polyprenyl-3-methyl-6-methoxy-1,4-benzoquinone + S-Adenosyl-L-homocysteine (R08774). Catalysed by 2-methoxy-6-polyprenyl-1,4-benzoquinol methylase: Coq5.
Sucrose <=> D-Glucose + D-Fructose. Sucrose + H2O <=> D-Fructose + D-Glucose (R00801, EC 3.2.1.20). Catalysed by lysosomal alpha-glucosidase: 100897203, 100898996, 100899953, 100902769, 100905668.
D-Glucuronolactone <=> D-Glucarate. D-Glucuronolactone + NAD+ + 2 H2O <=> D-Glucarate + NADH + H+ (R02957, EC 1.2.1.3). Catalysed by aldehyde dehydrogenase (NAD+): 100903737, Aldh, 100908807; aldehyde dehydrogenase family 7 member A1: Aldh7A1.
L-Arabitol <=> L-Arabinose. L-Arabitol + NAD+ <=> L-Arabinose + NADH + H+ (R01758, EC 1.1.1.21). Catalysed by aldehyde reductase: 100899538, 100903461, 100903838, 100904229.
L-Arabitol <=> L-Arabinose. L-Arabitol + NADP+ <=> L-Arabinose + NADPH + H+ (R01759, EC 1.1.1.21). Catalysed by aldehyde reductase: 100899538, 100903461, 100903838, 100904229.
(GlcNAc)3 (Man)3 (Asn)1 <=> (GlcNAc)3 (LFuc)1 (Man)3 (Asn)1. GDP-L-fucose + G00014 <=> GDP + G10770 (R09319, EC 2.4.1.68). Catalysed by glycoprotein 6-alpha-L-fucosyltransferase: 100902249, 100906923, 108865279.
(Gal)1 (GlcNAc)3 (LFuc)1 (Man)3 (Asn)1 <=> (Gal)1 (GlcNAc)2 (LFuc)1 (Man)3 (Asn)1. G13057 + H2O <=> N-Acetyl-D-glucosamine + G13058 (R09323, EC 3.2.1.52). Catalysed by hexosaminidase: 100897953, 100900713, 100905868.
(Gal)1 (GlcNAc)2 (LFuc)1 (Man)3 (Asn)1 <=> (Gal)1 (GlcNAc)2 (LFuc)2 (Man)3 (Asn)1. GDP-L-fucose + G13058 <=> GDP + G13059 (R09324, EC 2.4.1.-). Catalysed by alpha-1,3-fucosyltransferase: 100897830, 100903698.
(GlcNAc)3 (LFuc)1 (Man)3 (Asn)1 <=> (GlcNAc)3 (LFuc)2 (Man)3. GDP-L-fucose + G10770 <=> GDP + G05477 (R11318, EC 2.4.1.214). Catalysed by glycoprotein 3-alpha-L-fucosyltransferase: 100899699.
(GlcNAc)4 (Man)3 (Xyl)1 (Asn)1 <=> (GlcNAc)4 (LFuc)1 (Man)3 (Xyl)1 (Asn)1. GDP-L-fucose + G00179 <=> GDP + G13056 (R09318, EC 2.4.1.214). Catalysed by glycoprotein 3-alpha-L-fucosyltransferase: 100899699.
Indole-3-acetaldehyde <=> Indole-3-acetate. Indole-3-acetaldehyde + NAD+ + H2O <=> Indole-3-acetate + NADH + H+ (R02678, EC 1.2.1.3). Catalysed by aldehyde dehydrogenase (NAD+): 100903737, Aldh, 100908807; aldehyde dehydrogenase family 7 member A1: Aldh7A1.
3,4-Dihydroxyphenylacetaldehyde <=> 3,4-Dihydroxyphenylacetate. 3,4-Dihydroxyphenylacetaldehyde + NAD+ + H2O <=> 3,4-Dihydroxyphenylacetate + NADH + H+ (R03300, EC 1.2.1.5). Catalysed by aldehyde dehydrogenase (NAD(P)+): 100898277, 100906894, 100907329.
3,4-Dihydroxyphenylacetaldehyde <=> 3,4-Dihydroxyphenylacetate. 3,4-Dihydroxyphenylacetaldehyde + NADP+ + H2O <=> 3,4-Dihydroxyphenylacetate + NADPH + H+ (R03302, EC 1.2.1.5). Catalysed by aldehyde dehydrogenase (NAD(P)+): 100898277, 100906894, 100907329.
L-Formylkynurenine <=> Formylanthranilate. L-Formylkynurenine + H2O <=> Formylanthranilate + L-Alanine (R03936, EC 3.7.1.3). Catalysed by kynureninase: 100903094.
Formylanthranilate <=> Anthranilate. Formylanthranilate + H2O <=> Formate + Anthranilate (R00988, EC 3.5.1.9). Catalysed by arylformamidase: KFase.
Anthranilate <=> L-Kynurenine. L-Kynurenine + H2O <=> Anthranilate + L-Alanine (R00987, EC 3.7.1.3). Catalysed by kynureninase: 100903094.
L-Kynurenine <=> 4-(2-Aminophenyl)-2,4-dioxobutanoate. L-Kynurenine + 2-Oxoglutarate <=> 4-(2-Aminophenyl)-2,4-dioxobutanoate + L-Glutamate (R01956, EC 2.6.1.7). Catalysed by kynurenine---oxoglutarate transaminase / cysteine-S-conjugate beta-lyase / glutamine---phenylpyruvate transaminase: Kyat.
3-Hydroxyanthranilate <=> Cinnavalininate. 2 3-Hydroxyanthranilate + 4 Oxygen <=> Cinnavalininate + 2 Superoxide + 2 Hydrogen peroxide + 2 H+ (R02670, EC 1.11.1.6). Catalysed by catalase: Cat.
Nicotinate D-ribonucleotide <=> Nicotinate. Nicotinate D-ribonucleotide + Diphosphate + ADP + Orthophosphate <=> Nicotinate + 5-Phospho-alpha-D-ribose 1-diphosphate + ATP + H2O + H+ (R01724, EC 6.3.4.21). Catalysed by nicotinate phosphoribosyltransferase: Naprt (100902898).
Nicotinamide <=> 1-Methylnicotinamide. S-Adenosyl-L-methionine + Nicotinamide + H+ <=> S-Adenosyl-L-homocysteine + 1-Methylnicotinamide (R01269, EC 2.1.1.1). Catalysed by nicotinamide N-methyltransferase: 100899775.
Nicotinate D-ribonucleotide <=> Nicotinate D-ribonucleoside. Nicotinate D-ribonucleotide + H2O <=> Nicotinate D-ribonucleoside + Orthophosphate (R03346, EC 3.1.3.5). Catalysed by 5'-nucleotidase: Nt5b, 100901116; 5'-nucleotidase: 100907910.
Nicotinate D-ribonucleoside <=> Nicotinate. Nicotinate D-ribonucleoside + Orthophosphate <=> Nicotinate + alpha-D-Ribose 1-phosphate + H+ (R02295, EC 2.4.2.1). Catalysed by purine-nucleoside phosphorylase: 100902977.
Nicotinate D-ribonucleotide <=> Nicotinate D-ribonucleoside. Nicotinate D-ribonucleotide + ADP <=> Nicotinate D-ribonucleoside + ATP (R03347, EC 2.7.1.173). Catalysed by nicotinamide/nicotinate riboside kinase: 100898798.
NAD+ <=> Nicotinamide. NAD+ + H2O <=> Nicotinamide + ADP-ribose (R00102, EC 3.2.2.6). Catalysed by NAD(+) hydrolase SARM1: Sarm (100901782).
NAD+ <=> NADP+. ATP + NAD+ <=> ADP + NADP+ (R00104, EC 2.7.1.23). Catalysed by NAD+ kinase: 100902912.
NAD+ <=> Nicotinamide. NAD+ + Histone N6-acetyl-L-lysine + H2O <=> Nicotinamide + Histone-L-lysine + O-Acetyl-ADP-ribose + H+ (R10633, EC 2.3.1.286). Catalysed by NAD-dependent protein deacetylase sirtuin 1: Sirt1 (100909056); NAD-dependent protein deacetylase sirtuin 2: Sirt2 (100903876); NAD-dependent protein deacetylase sirtuin 5: Sirt4 (100902091); NAD-dependent protein deacetylase sirtuin 6: 100908265.
NAD+ <=> Nicotinamide. NAD+ + Protein N6-acetyl-L-lysine + H2O <=> Nicotinamide + Protein lysine + O-Acetyl-ADP-ribose + H+ (R10634, EC 2.3.1.286). Catalysed by NAD-dependent protein deacetylase sirtuin 1: Sirt1; NAD-dependent protein deacetylase sirtuin 2: Sirt2; NAD-dependent protein deacetylase sirtuin 5: Sirt4; NAD-dependent protein deacetylase sirtuin 6: 100908265.
dGDP <=> dGTP. dGTP + Pyruvate <=> dGDP + Phosphoenolpyruvate (R01858, EC 2.7.1.40). Catalysed by pyruvate kinase: 100904452.
dGDP <=> dGMP. ATP + dGMP <=> ADP + dGDP (R02090, EC 2.7.4.8). Catalysed by guanylate kinase: 100904196, 100904336.
dCDP <=> dCMP. ATP + dCMP <=> ADP + dCDP (R01665, EC 2.7.4.14). Catalysed by UMP-CMP kinase: 100904454.
dCDP <=> dCMP. dCDP + H2O <=> dCMP + Orthophosphate (R01667, EC 3.6.1.12). Catalysed by dCTP diphosphatase: 100909140.
Links Enzyme N6-(lipoyl)lysine + 4-Methyl-2-oxopentanoate and [Dihydrolipoyllysine-residue (2-methylpropanoyl)transferase] S-(3-methylbutanoyl)dihydrolipoyllysine. 4-Methyl-2-oxopentanoate + Enzyme N6-(lipoyl)lysine <=> [Dihydrolipoyllysine-residue (2-methylpropanoyl)transferase] S-(3-methylbutanoyl)dihydrolipoyllysine + CO2 (R01702, EC 1.2.4.4). Catalysed by 2-oxoisovalerate dehydrogenase E1 component subunit alpha: BckdhA; 2-oxoisovalerate dehydrogenase E1 component subunit beta: BckdhB.
4-Aminobutanoate <=> Homocarnosine. Homocarnosine + H2O <=> 4-Aminobutanoate + L-Histidine (R01992, EC 3.4.13.18). Catalysed by cytosolic nonspecific dipeptidase: Cndp2.
Pyridoxal phosphate <=> Pyridoxamine phosphate. Pyridoxamine phosphate + H2O + Oxygen <=> Pyridoxal phosphate + Ammonia + Hydrogen peroxide (R00277, EC 1.4.3.5). Catalysed by pyridoxamine 5'-phosphate oxidase: 100902791.
Pyridoxamine phosphate <=> Pyridoxamine. ATP + Pyridoxamine <=> ADP + Pyridoxamine phosphate (R02493, EC 2.7.1.35). Catalysed by pyridoxine kinase: Pdxk.
Pyridoxamine phosphate <=> Pyridoxamine. Pyridoxamine + Orthophosphate <=> Pyridoxamine phosphate + H2O (R02494, EC 3.1.3.74). Catalysed by pyridoxal phosphate phosphatase PHOSPHO2: 100907646.
D-Gluconic acid <=> D-Glucono-1,5-lactone. D-Glucono-1,5-lactone + H2O <=> D-Gluconic acid (R01519, EC 3.1.1.17). Catalysed by gluconolactonase: 100901658, 108864198.
Tryptamine <=> Indole-3-acetaldehyde. Tryptamine + H2O + Oxygen <=> Indole-3-acetaldehyde + Ammonia + Hydrogen peroxide (R02173, EC 1.4.3.4). Catalysed by monoamine oxidase: 100905224.
Pregnenolone <=> 3beta-Hydroxypregn-5-en-20-one sulfate. Pregnenolone + 3'-Phosphoadenylyl sulfate <=> 3beta-Hydroxypregn-5-en-20-one sulfate + Adenosine 3',5'-bisphosphate (R08978, EC 2.8.2.2). Catalysed by alcohol sulfotransferase: 100906598.
Androstenedione <=> 5alpha-Androstane-3,17-dione. 5alpha-Androstane-3,17-dione + NADP+ <=> Androstenedione + NADPH + H+ (R10242, EC 1.3.1.22). Catalysed by 3-oxo-5-alpha-steroid 4-dehydrogenase 3 / polyprenol reductase: 100901672.
Androsterone <=> 5alpha-Androstane-3,17-dione. Androsterone + NAD+ <=> 5alpha-Androstane-3,17-dione + NADH + H+ (R02476, EC 1.1.1.239, 1.1.1.-). Catalysed by 17beta-estradiol 17-dehydrogenase / all-trans-retinol dehydrogenase (NAD+) / 3alpha(17beta)-hydroxysteroid dehydrogenase (NAD+): 100904473; 11-cis-retinol dehydrogenase / 3alpha-hydroxysteroid dehydrogenase: 100897358.
Dehydroepiandrosterone <=> Dehydroepiandrosterone sulfate. 3'-Phosphoadenylyl sulfate + Dehydroepiandrosterone <=> Adenosine 3',5'-bisphosphate + Dehydroepiandrosterone sulfate (R03405, EC 2.8.2.2). Catalysed by alcohol sulfotransferase: 100906598.
Estrone <=> Estradiol-17beta. Estradiol-17beta + NAD+ <=> Estrone + NADH + H+ (R02352, EC 1.1.1.62). Catalysed by 17beta-estradiol 17-dehydrogenase / very-long-chain 3-oxoacyl-CoA reductase: 100902242, 100902981; 17beta-estradiol 17-dehydrogenase / all-trans-retinol dehydrogenase (NAD+) / 3alpha(17beta)-hydroxysteroid dehydrogenase (NAD+): 100904473; 17beta-estradiol 17-dehydrogenase / 3alpha(17beta)-hydroxysteroid dehydrogenase (NAD+) / 3-oxoacyl-[acyl-carrier protein] reductase alpha subunit: 100903726.
Testosterone <=> Androstenediol. Testosterone + H+ + NADH <=> Androstenediol + NAD+ (R02499, EC 1.1.1.145, 5.3.3.1). Catalysed by 3beta-hydroxy-Delta5-steroid dehydrogenase / steroid Delta-isomerase: 100898467.
Estriol <=> 16alpha-Hydroxyestrone. Estriol + NAD+ <=> 16alpha-Hydroxyestrone + NADH + H+ (R04681, EC 1.1.1.62). Catalysed by 17beta-estradiol 17-dehydrogenase / very-long-chain 3-oxoacyl-CoA reductase: 100902242, 100902981; 17beta-estradiol 17-dehydrogenase / all-trans-retinol dehydrogenase (NAD+) / 3alpha(17beta)-hydroxysteroid dehydrogenase (NAD+): 100904473; 17beta-estradiol 17-dehydrogenase / 3alpha(17beta)-hydroxysteroid dehydrogenase (NAD+) / 3-oxoacyl-[acyl-carrier protein] reductase alpha subunit: 100903726.
Estriol <=> 16alpha-Hydroxyestrone. Estriol + NADP+ <=> 16alpha-Hydroxyestrone + NADPH + H+ (R04682, EC 1.1.1.62). Catalysed by 17beta-estradiol 17-dehydrogenase / very-long-chain 3-oxoacyl-CoA reductase: 100902242, 100902981; 17beta-estradiol 17-dehydrogenase / all-trans-retinol dehydrogenase (NAD+) / 3alpha(17beta)-hydroxysteroid dehydrogenase (NAD+): 100904473; 17beta-estradiol 17-dehydrogenase / 3alpha(17beta)-hydroxysteroid dehydrogenase (NAD+) / 3-oxoacyl-[acyl-carrier protein] reductase alpha subunit: 100903726.
Estrone <=> Estradiol-17beta. Estradiol-17beta + NADP+ <=> Estrone + NADPH + H+ (R02353, EC 1.1.1.62). Catalysed by 17beta-estradiol 17-dehydrogenase / very-long-chain 3-oxoacyl-CoA reductase: 100902242, 100902981; 17beta-estradiol 17-dehydrogenase / all-trans-retinol dehydrogenase (NAD+) / 3alpha(17beta)-hydroxysteroid dehydrogenase (NAD+): 100904473; 17beta-estradiol 17-dehydrogenase / 3alpha(17beta)-hydroxysteroid dehydrogenase (NAD+) / 3-oxoacyl-[acyl-carrier protein] reductase alpha subunit: 100903726.
Estrone <=> 16alpha-Hydroxyestrone. Estrone + H+ + Oxygen + NADPH <=> 16alpha-Hydroxyestrone + NADP+ + H2O (R02356, EC 1.14.14.1). Catalysed by cytochrome P450 family 3 subfamily A: 100897252, 100897421, 100900073, 100900413, 100901413, 100902352, 100904885, 100907177, 100907234, 100907663, 100908678, 100908916.
Thymidine <=> dTMP. ATP + Thymidine <=> ADP + dTMP (R01567, EC 2.7.1.145, 2.7.1.21). Catalysed by thymidine kinase: 100897825; deoxynucleoside kinase: 100902096, 100908739.
dTMP <=> dTDP. dTDP + H2O <=> dTMP + Orthophosphate (R02092, EC 3.6.1.5). Catalysed by apyrase: 100898662, 100901509.
dTDP <=> dTTP. dTTP + H2O <=> dTDP + Orthophosphate (R02095, EC 3.6.1.5). Catalysed by apyrase: 100898662, 100901509.
Thymidine <=> dTMP. dTMP + H2O <=> Thymidine + Orthophosphate (R01569, EC 3.1.3.5). Catalysed by 5'-nucleotidase: Nt5b, 100901116; 5'-nucleotidase: 100907910.
Urea <=> HCO3-. Urea + 2 H2O <=> HCO3- + 2 Ammonia (R13420, EC 3.5.1.5). Catalysed by urease: 100903642.
HCO3- <=> CO2. HCO3- + H+ <=> CO2 + H2O (R10092, EC 4.2.1.1). Catalysed by carbonic anhydrase: 100902440, 100905966, 100906226, 100908218.
Starch <=> Dextrin. Starch <=> Dextrin + Maltose (R02112, EC 3.2.1.1). Catalysed by alpha-amylase: 100909116.
Maltodextrin <=> Maltose. Maltodextrin + H2O <=> Maltose (R11262, EC 3.2.1.1). Catalysed by alpha-amylase: 100909116.
Maltose <=> D-Glucose. Maltose + H2O <=> 2 D-Glucose (R00028, EC 3.2.1.20). Catalysed by lysosomal alpha-glucosidase: 100897203, 100898996, 100899953, 100902769, 100905668.
S-Adenosyl-L-homocysteine <=> S-Adenosyl-L-methionine. S-Adenosyl-L-methionine + Glycine <=> S-Adenosyl-L-homocysteine + Sarcosine (R00367, EC 2.1.1.20). Catalysed by glycine N-methyltransferase: Gnmt (100900049).
6-Pyruvoyltetrahydropterin <=> 6-Lactoyl-5,6,7,8-tetrahydropterin. 6-Lactoyl-5,6,7,8-tetrahydropterin + NADP+ <=> 6-Pyruvoyltetrahydropterin + NADPH + H+ (R04285, EC 1.1.1.184, 1.1.1.21). Catalysed by aldehyde reductase: 100899538, 100903461, 100903838, 100904229; carbonyl reductase 1: 100906708.
6-Lactoyl-5,6,7,8-tetrahydropterin <=> Tetrahydrobiopterin. Tetrahydrobiopterin + NADP+ <=> 6-Lactoyl-5,6,7,8-tetrahydropterin + NADPH + H+ (R01813, EC 1.1.1.153). Catalysed by sepiapterin reductase: 100905212.
Tetrahydrobiopterin <=> Dihydrobiopterin. Dihydrobiopterin + NADH + H+ <=> Tetrahydrobiopterin + NAD+ (R01793, EC 1.5.1.34). Catalysed by dihydropteridine reductase: Dhpr (100897374).
7,8-Dihydrobiopterin <=> Sepiapterin. 7,8-Dihydrobiopterin + NADP+ <=> Sepiapterin + NADPH + H+ (R02975, EC 1.1.1.153, 1.1.1.184). Catalysed by sepiapterin reductase: 100905212; carbonyl reductase 1: 100906708.
Tetrahydrobiopterin <=> Dihydrobiopterin. Dihydrobiopterin + NADPH + H+ <=> Tetrahydrobiopterin + NADP+ (R01794, EC 1.5.1.34). Catalysed by dihydropteridine reductase: Dhpr.
Tetrahydrobiopterin <=> 4a-Hydroxytetrahydrobiopterin. L-Phenylalanine + Tetrahydrobiopterin + Oxygen <=> L-Tyrosine + 4a-Hydroxytetrahydrobiopterin (R07211, EC 1.14.16.1). Catalysed by phenylalanine-4-hydroxylase: Hn.
4a-Hydroxytetrahydrobiopterin <=> Dihydrobiopterin. 4a-Hydroxytetrahydrobiopterin <=> Dihydrobiopterin + H2O (R04734, EC 4.2.1.96). Catalysed by 4a-hydroxytetrahydrobiopterin dehydratase: 100897711, 100906346.
Tetrahydrobiopterin <=> 4a-Hydroxytetrahydrobiopterin. L-Tyrosine + Tetrahydrobiopterin + Oxygen <=> 3,4-Dihydroxy-L-phenylalanine + 4a-Hydroxytetrahydrobiopterin (R07212, EC 1.14.16.2). Catalysed by tyrosine 3-monooxygenase: ple.
Tetrahydrobiopterin <=> 4a-Hydroxytetrahydrobiopterin. L-Tryptophan + Tetrahydrobiopterin + Oxygen <=> 5-Hydroxy-L-tryptophan + 4a-Hydroxytetrahydrobiopterin (R07213, EC 1.14.16.4). Catalysed by tryptophan 5-monooxygenase: 100909170.
Tetrahydrobiopterin <=> 6-(1'-Hydroxy-2'-oxopropyl)-tetrahydropterin. Tetrahydrobiopterin + NADP+ <=> 6-(1'-Hydroxy-2'-oxopropyl)-tetrahydropterin + NADPH + H+ (R11764, EC 1.1.1.21). Catalysed by aldehyde reductase: 100899538, 100903461, 100903838, 100904229.
6-(1'-Hydroxy-2'-oxopropyl)-tetrahydropterin <=> 6-Pyruvoyltetrahydropterin. 6-(1'-Hydroxy-2'-oxopropyl)-tetrahydropterin + NADP+ <=> 6-Pyruvoyltetrahydropterin + NADPH + H+ (R11763, EC 1.1.1.153). Catalysed by sepiapterin reductase: 100905212.
Tetrahydrobiopterin <=> 7,8-Dihydrobiopterin. Tetrahydrobiopterin + NADP+ <=> 7,8-Dihydrobiopterin + NADPH + H+ (R11765, EC 1.5.1.3). Catalysed by dihydrofolate reductase: Dhfr.
Tyramine <=> 4-Hydroxyphenylacetaldehyde. Tyramine + H2O + Oxygen <=> 4-Hydroxyphenylacetaldehyde + Ammonia + Hydrogen peroxide (R02382, EC 1.4.3.4). Catalysed by monoamine oxidase: 100905224.
